blankName (saracardoso/Metabolic_Models): Transport reactions (part 19 of 21)
Organism: Homo sapiens
4034 reactions and 586 genes.

3592. MAR05040
   deoxycytidine [extracellular] + Na+ [extracellular] → deoxycytidine [cytosol] + Na+ [cytosol]
   Genes: SLC28A1
   Evidence: PMID 12856181, 10772724 Closed in the default model.

3593. MAR06368
   deoxycytidine [cytosol] ⇌ deoxycytidine [extracellular]
   Genes: SLC29A1 or SLC29A2
   Evidence: PMID 12838422, 12006583, 14747464, 16595656, 17187757, 17279066, 7479738

3594. MAR06364
   deoxycytidine [extracellular] + 2 Na+ [extracellular] → deoxycytidine [cytosol] + 2 Na+ [cytosol]
   Genes: SLC28A3
   Evidence: PMID 12856181 Closed in the default model.

3595. MAR08475
   deoxycytidine [cytosol] ⇌ deoxycytidine [mitochondria]
   Genes: SLC29A1 or SLC29A2
   Evidence: PMID 12838422, 12006583, 14747464, 16595656, 17187757, 17279066, 7479738

3596. MAR08476
   deoxycytidine [cytosol] ⇌ deoxycytidine [nucleus]
   Genes: SLC29A1 or SLC29A2
   Evidence: PMID 12838422, 12006583, 14747464, 16595656, 17187757, 17279066, 7479738

3597. MAR05041
   deoxyguanosine [extracellular] + Na+ [extracellular] → deoxyguanosine [cytosol] + Na+ [cytosol]
   Genes: SLC28A2
   Evidence: PMID 12856181, 10772724 Closed in the default model.

3598. MAR06366
   deoxyguanosine [cytosol] → deoxyguanosine [extracellular]
   Genes: SLC29A1 or SLC29A2
   Evidence: PMID 12838422, 12006583, 14747464, 16595656, 17187757, 17279066, 7479738 Closed in the default model.

3599. MAR06359
   deoxyguanosine [extracellular] + 2 Na+ [extracellular] → deoxyguanosine [cytosol] + 2 Na+ [cytosol]
   Genes: SLC28A3
   Evidence: PMID 12856181 Closed in the default model.

3600. MAR04997
   deoxyguanosine [cytosol] → deoxyguanosine [mitochondria]
   Genes: SLC29A1 or SLC29A2
   Evidence: PMID 12006583, 16595656, 17187757, 3566277

3601. MAR05444
   ATP [cytosol] + H2O [cytosol] + S-glutathionyl-2-4-dinitrobenzene [cytosol] → ADP [cytosol] + H+ [cytosol] + Pi [cytosol] + S-glutathionyl-2-4-dinitrobenzene [extracellular]
   Genes: ABCC5

3602. MAR05445
   ATP [cytosol] + H2O [cytosol] + S-glutathionyl-ethacrynic acid [cytosol] → ADP [cytosol] + H+ [cytosol] + Pi [cytosol] + S-glutathionyl-ethacrynic acid [extracellular]
   Genes: ABCC5

3603. MAR05987
   Fe2+ [extracellular] + H+ [extracellular] → Fe2+ [cytosol] + H+ [cytosol]
   Genes: SLC11A1 or SLC11A2 or SLC40A1
   Evidence: PMID 14530970

3604. MAR09197
   Fe2+ [cytosol] → Fe2+ [extracellular]
   Genes: SLC40A1

3605. MAR05420
   Fe2+ [cytosol] → Fe2+ [mitochondria]
   Genes: SLC25A37 or SLC25A28

3606. Transport of Iron (Fe2+), Mitochondrial (MAR01046)
   Fe2+ [cytosol] + H+ [inner mitochondria] → Fe2+ [mitochondria] + H+ [mitochondria]
   Evidence: PMID 10383398, 12755454 Closed in the default model.

3607. MAR05989
   H+ [extracellular] + zinc [extracellular] → H+ [cytosol] + zinc [cytosol]
   Genes: SLC7A6 or SLC39A14 or SLC11A2 or SLC39A8 or SLC39A5 or SLC39A6 or SLC39A3 or SLC39A1 or SLC39A4 or SLC39A2 or SLC39A10
   Evidence: PMID 14530970

3608. MAR06370
   zinc [cytosol] → zinc [extracellular]
   Genes: SLC30A1
   Evidence: PMID 12748859

3609. MAR06059
   H+ [extracellular] + thiamin [extracellular] → H+ [cytosol] + thiamin [cytosol]
   Genes: SLC19A2 or SLC19A3
   Evidence: PMID 14770311 Closed in the default model.

3610. Transport of Thiamine (MAR07592)
   ATP [cytosol] + H2O [cytosol] + thiamin [cytosol] → ADP [cytosol] + H+ [cytosol] + Pi [cytosol] + thiamin [extracellular]
   Evidence: PMID 10964259, 8254515 Closed in the default model.

3611. Thiamine Transprot (Passive - Red Blood Cell) (MAR11320)
   thiamin [extracellular] → thiamin [cytosol]
   Evidence: PMID 21749716 Closed in the default model.

3612. Thiamine Transport in via Proton Antiport (MAR11433)
   H+ [cytosol] + thiamin [extracellular] ⇌ H+ [extracellular] + thiamin [cytosol]
   Genes: SLC19A2 or SLC19A3

3613. MAR06109
   bilirubin [extracellular] + HCO3- [cytosol] + S-glutathionyl-2-4-dinitrobenzene [cytosol] → bilirubin [cytosol] + HCO3- [extracellular] + S-glutathionyl-2-4-dinitrobenzene [extracellular]
   Genes: SLCO1A2 and SLCO1B3
   Evidence: PMID 14579113, 11076396 Closed in the default model.

3614. MAR06110
   bilirubin [extracellular] + HCO3- [cytosol] + S-glutathionyl-ethacrynic acid [cytosol] → bilirubin [cytosol] + HCO3- [extracellular] + S-glutathionyl-ethacrynic acid [extracellular]
   Genes: SLCO1A2 and SLCO1B3
   Evidence: PMID 14579113, 11076396 Closed in the default model.

3615. MAR06185
   HCO3- [cytosol] + prostaglandin D2 [extracellular] + S-glutathionyl-2-4-dinitrobenzene [cytosol] → HCO3- [extracellular] + prostaglandin D2 [cytosol] + S-glutathionyl-2-4-dinitrobenzene [extracellular]
   Genes: SLCO1B1
   Evidence: PMID 14579113, 11076396 Closed in the default model.

3616. MAR06186
   HCO3- [cytosol] + prostaglandin D2 [extracellular] + S-glutathionyl-ethacrynic acid [cytosol] → HCO3- [extracellular] + prostaglandin D2 [cytosol] + S-glutathionyl-ethacrynic acid [extracellular]
   Genes: SLCO1B1
   Evidence: PMID 14579113, 11076396 Closed in the default model.

3617. MAR06200
   HCO3- [cytosol] + prostaglandin F2alpha [extracellular] + S-glutathionyl-2-4-dinitrobenzene [cytosol] → HCO3- [extracellular] + prostaglandin F2alpha [cytosol] + S-glutathionyl-2-4-dinitrobenzene [extracellular]
   Genes: SLCO1B1
   Evidence: PMID 14579113, 11076396 Closed in the default model.

3618. MAR06201
   HCO3- [cytosol] + prostaglandin F2alpha [extracellular] + S-glutathionyl-ethacrynic acid [cytosol] → HCO3- [extracellular] + prostaglandin F2alpha [cytosol] + S-glutathionyl-ethacrynic acid [extracellular]
   Genes: SLCO1B1
   Evidence: PMID 14579113, 11076396 Closed in the default model.

3619. MAR06354
   deoxyinosine [extracellular] + Na+ [extracellular] → deoxyinosine [cytosol] + Na+ [cytosol]
   Genes: SLC28A2 or SLC28A3
   Evidence: PMID 12856181, 10772724

3620. MAR06369
   deoxyinosine [cytosol] → deoxyinosine [extracellular]
   Genes: SLC29A1 or SLC29A2
   Evidence: PMID 12838422, 12006583, 14747464, 16595656, 17187757, 17279066, 7479738 Closed in the default model.

3621. MAR06365
   deoxyinosine [extracellular] + 2 Na+ [extracellular] → deoxyinosine [cytosol] + 2 Na+ [cytosol]
   Genes: SLC28A3
   Evidence: PMID 12856181 Closed in the default model.

3622. MAR06991
   nitrite [cytosol] ⇌ nitrite [extracellular]

3623. Nitrite Dioxide Transport, Assumed Diffusion (MAR12088)
   H+ [extracellular] + nitrite [extracellular] → H+ [cytosol] + nitrite [cytosol] Closed in the default model.

3624. MAR07629, EC 3.6.3.8
   ATP [cytosol] + 2 Ca2+ [cytosol] + H2O [cytosol] → ADP [cytosol] + 2 Ca2+ [extracellular] + H+ [cytosol] + Pi [cytosol]
   Genes: ATP2C1 or ATP2B4 or ATP2C2 or ATP2B3 or ATP2B1 or ATP2A3 or ATP2B2 or ATP2A2 or ATP2A1

3625. Na+/Ca2+-NH4+ Antiport (MAR01529)
   Ca2+ [extracellular] + 4 Na+ [cytosol] + NH4+ [extracellular] → Ca2+ [cytosol] + 4 Na+ [extracellular] + NH4+ [cytosol]
   Genes: SLC24A1 or SLC24A2
   Evidence: PMID 10484410, 10662833, 11294880, 12379639, 14770312, 9478004 Closed in the default model.

3626. MAR07630
   Ca2+ [cytosol] + 3 Na+ [extracellular] → Ca2+ [extracellular] + 3 Na+ [cytosol]
   Genes: SLC8A3 or SLC8A2 or SLC8A1 Closed in the default model.

3627. Calcium (Ca+2) Transport via Diffusion (Extracellular to Cytosol) (MAR11311)
   Ca2+ [extracellular] ⇌ Ca2+ [cytosol]
   Evidence: PMID 21749716

3628. MAR07631
   Ca2+ [cytosol] + K+ [cytosol] + 4 Na+ [extracellular] → Ca2+ [extracellular] + K+ [extracellular] + 4 Na+ [cytosol]
   Genes: SLC24A1 or SLC24A4 or SLC24A2 or SLC24A3 or SLC24A5 Closed in the default model.

3629. MAR07632
   Ca2+ [cytosol] + 4 Na+ [extracellular] + NH3 [cytosol] → Ca2+ [extracellular] + 4 Na+ [cytosol] + NH3 [extracellular]
   Genes: SLC24A1 or SLC24A2 Closed in the default model.

3630. Ca ATPase (MAR00119), EC 3.6.3.6
   ATP [cytosol] + Ca2+ [cytosol] + H2O [cytosol] → ADP [cytosol] + Ca2+ [extracellular] + H+ [extracellular] + Pi [cytosol]
   Genes: ATP2B4 or ATP2B3 or ATP2B1 or ATP2B2
   Evidence: PMID 7876199, 8396145

3631. Transport of Homocarnosine (MAR10371)
   Ca2+ [cytosol] + H+ [extracellular] + homocarnosine [cytosol] → Ca2+ [extracellular] + H+ [cytosol] + homocarnosine [extracellular]
   Evidence: PMID 24514908 Closed in the default model.

3632. MAR07639
   D-aspartate [extracellular] + H+ [extracellular] + K+ [cytosol] + 3 Na+ [extracellular] → D-aspartate [cytosol] + H+ [cytosol] + K+ [extracellular] + 3 Na+ [cytosol]
   Genes: SLC1A3 or SLC1A6 or SLC1A1 or SLC1A2 or SLC1A7 Closed in the default model.

3633. MAR07640
   D-aspartate [cytosol] ⇌ D-aspartate [peroxisome]

3634. D-Aspartate Transport, Extracellular (MAR07809)
   D-aspartate [cytosol] ⇌ D-aspartate [extracellular]

3635. MAR07650
   ATP [cytosol] + estradiol-17beta 3-glucuronide [cytosol] + H2O [cytosol] → ADP [cytosol] + estradiol-17beta 3-glucuronide [extracellular] + H+ [cytosol] + Pi [cytosol]
   Genes: ABCC4

3636. MAR07651
   estradiol-17beta 3-glucuronide [extracellular] + HCO3- [cytosol] → estradiol-17beta 3-glucuronide [cytosol] + HCO3- [extracellular]
   Genes: SLCO1A2 or SLCO4A1 or SLCO1B3 or SLCO1B1 or SLCO1C1 Closed in the default model.

3637. MAR07649
   estradiol-17beta 3-glucuronide [cytosol] ⇌ estradiol-17beta 3-glucuronide [endoplasmic reticulum]
   Genes: SLCO1A2 or SLCO4A1 or SLCO1B3 or SLCO1B1 or SLCO1C1

3638. 17Beta-Estradiol 3-Glucosiduronic Acid Transport by ABCa8 (MAR09879)
   ATP [cytosol] + estradiol-17beta 3-glucuronide [extracellular] + H2O [cytosol] → ADP [cytosol] + estradiol-17beta 3-glucuronide [cytosol] + H+ [cytosol] + Pi [cytosol]
   Genes: ABCA8 Closed in the default model.

3639. MAR07666
   biotin [extracellular] + H+ [extracellular] → biotin [cytosol] + H+ [cytosol]
   Genes: SLC16A1

3640. MAR07665
   biotin [cytosol] ⇌ biotin [nucleus]

3641. Release of Biotin Across the Basolatral Membrane (MAR06870)
   biotin [cytosol] → biotin [extracellular]
   Evidence: PMID 1953660, 21749321

3642. MAR07667
   ATP [cytosol] + biotin [extracellular] + H2O [cytosol] + 2 Na+ [extracellular] → ADP [cytosol] + biotin [cytosol] + H+ [cytosol] + 2 Na+ [cytosol] + Pi [cytosol]
   Genes: SLC5A6

3643. MAR09609
   biotin [extracellular] + 2 Na+ [extracellular] → biotin [cytosol] + 2 Na+ [cytosol]
   Genes: SLC5A6

3644. Biotin Transport via Sodium Symport (MAR00094)
   ATP [cytosol] + biotin [extracellular] + H2O [cytosol] + Na+ [extracellular] → ADP [cytosol] + biotin [cytosol] + H+ [cytosol] + Na+ [cytosol] + Pi [cytosol]
   Genes: SLC5A6
   Evidence: PMID 10329687, 10334869, 12646417, 15561972, 9516450

3645. Biotin Uptake (Antiport) (MAR00095)
   biotin [extracellular] + H+ [cytosol] → biotin [cytosol] + H+ [extracellular]
   Genes: SLC19A3
   Evidence: PMID 14770311, 15623830

3646. MAR08015
   vitamin D3 [cytosol] → vitamin D3 [extracellular]

3647. MAR08076
   2 HCO3- [cytosol] + Na+ [cytosol] → 2 HCO3- [extracellular] + Na+ [extracellular]
   Genes: SLC4A7 or SLC4A4 or SLC4A9 or SLC4A5 Closed in the default model.

3648. MAR08077
   3 HCO3- [cytosol] + Na+ [cytosol] → 3 HCO3- [extracellular] + Na+ [extracellular]
   Genes: SLC4A7 or SLC4A4 or SLC4A9 or SLC4A5 Closed in the default model.

3649. MAR08364
   acetone [extracellular] + H+ [extracellular] → acetone [cytosol] + H+ [cytosol]
   Genes: SLC16A7 or SLC16A3 or SLC16A1

3650. MAR08365
   acetone [cytosol] + H+ [inner mitochondria] → acetone [mitochondria] + H+ [mitochondria]
   Genes: SLC16A1

3651. Free Diffusion (MAR02222)
   acetone [mitochondria] → acetone [extracellular]
   Evidence: PMID 4358819

3652. MAR08635
   bilirubin [extracellular] + HCO3- [cytosol] → bilirubin [cytosol] + HCO3- [extracellular]
   Genes: SLCO1B1 Closed in the default model.

3653. MAR08922
   2 ATP [cytosol] + 2 H2O [cytosol] + 3 L-metanephrine [cytosol] → 2 ADP [cytosol] + 2 H+ [cytosol] + 3 L-metanephrine [extracellular] + 2 Pi [cytosol]

3654. Transport of Metanephrine (MAR10480)
   L-metanephrine [extracellular] → L-metanephrine [cytosol]
   Evidence: PMID 24870542 Closed in the default model.

3655. Metanephrine Secretion via Secretory Vesicle (ATP Driven) (MAR01518), EC 1.1.1.37
   ATP [cytosol] + H2O [cytosol] + L-metanephrine [cytosol] → ADP [cytosol] + H+ [cytosol] + L-metanephrine [extracellular] + Pi [cytosol] Closed in the default model.

3656. MAR08923
   ATP [cytosol] + H2O [cytosol] + phylloquinone [extracellular] → ADP [cytosol] + H+ [cytosol] + phylloquinone [cytosol] + Pi [cytosol] Closed in the default model.

3657. Transport of Vitamin K into Lymph (MAR07659)
   phylloquinone [cytosol] → phylloquinone [extracellular]
   Evidence: PMID 18841274 Closed in the default model.

3658. MAR08929
   D-proline [extracellular] + H+ [extracellular] → D-proline [cytosol] + H+ [cytosol]
   Genes: SLC36A1 Closed in the default model.

3659. D-Proline Transport, Extracellular (MAR08988)
   D-proline [cytosol] → D-proline [extracellular] Closed in the default model.

3660. MAR08932
   HCO3- [cytosol] + prostaglandin D2 [extracellular] → HCO3- [extracellular] + prostaglandin D2 [cytosol]
   Genes: SLCO2A1 Closed in the default model.

3661. MAR09178
   etiocholanolone [cytosol] ⇌ etiocholanolone [extracellular]

3662. MAR09180
   D-ornithine [cytosol] ⇌ D-ornithine [extracellular]

3663. MAR09195
   creatinine [cytosol] ⇌ creatinine [extracellular]
   Genes: SLC22A2

3664. MAR09619
   creatinine [extracellular] + H+ [extracellular] → creatinine [cytosol] + H+ [cytosol]
   Genes: SLC47A1 or SLC47A2 Closed in the default model.

3665. MAR09649
   coproporphyrin I [cytosol] ⇌ coproporphyrin I [extracellular]

3666. Transport by OATP1B Carriers into Extracellular Space (MAR11797)
   coproporphyrin I [extracellular] + HCO3- [cytosol] → coproporphyrin I [cytosol] + HCO3- [extracellular]
   Genes: SLCO1B3 or SLCO1B1
   Evidence: PMID 26383540 Closed in the default model.

3667. Transport by Atb Binding Cassette Transporter ABCc2 into Extracellular Space (MAR11776), EC 3.6.3.44
   ATP [cytosol] + coproporphyrin I [cytosol] + H2O [cytosol] → ADP [cytosol] + coproporphyrin I [extracellular] + H+ [cytosol] + Pi [cytosol]
   Genes: ABCC2
   Evidence: PMID 19656454 Closed in the default model.

3668. MAR09650
   coproporphyrin III [cytosol] ⇌ coproporphyrin III [extracellular]

3669. Transport by OATP1B Carriers into Extracellular Space (MAR11798), EC 3.6.3.44
   coproporphyrin III [extracellular] + HCO3- [cytosol] → coproporphyrin III [cytosol] + HCO3- [extracellular]
   Genes: SLCO1B3 or SLCO1B1 or SLCO2B1
   Evidence: PMID 26383540 Closed in the default model.

3670. Transport by Atb Binding Cassette Transporter ABCc2 into Extracellular Space (MAR11799)
   ATP [cytosol] + coproporphyrin III [cytosol] + H2O [cytosol] → ADP [cytosol] + coproporphyrin III [extracellular] + H+ [cytosol] + Pi [cytosol]
   Genes: ABCC2 or ABCB6
   Evidence: PMID 19656454, 25573285 Closed in the default model.

3671. MAR02116
   vitamin D3 [cytosol] + H+ [inner mitochondria] → H+ [mitochondria] + vitamin D3 [mitochondria]
   Genes: FOSL1 Closed in the default model.

3672. Vitamin D3 Transport from Mitochondria (MAR01822)
   vitamin D3 [mitochondria] → vitamin D3 [cytosol] Closed in the default model.

3673. Vitamin D3 Transport in Mitochondria (MAR01823)
   vitamin D3 [cytosol] → vitamin D3 [mitochondria] Closed in the default model.

3674. MAR02127
   calcitriol [cytosol] ⇌ calcitriol [mitochondria]

3675. MAR02141, EC 1.14.13.126
   calcitriol + H+ + NADPH + O2 → calcitetrol + H2O + NADP+  (mitochondria)
   Genes: CYP24A1

3676. MAR04743
   5-aminolevulinate [cytosol] → 5-aminolevulinate [mitochondria] Closed in the default model.

3677. MAR06332
   ATP [mitochondria] + dADP [cytosol] → ATP [cytosol] + dADP [mitochondria]
   Genes: SLC25A19
   Evidence: PMID 14598172 Closed in the default model.

3678. MAR07804
   dADP [mitochondria] + dCDP [cytosol] → dADP [cytosol] + dCDP [mitochondria]
   Genes: SLC25A19 Closed in the default model.

3679. MAR06335
   ADP [mitochondria] + dADP [cytosol] → ADP [cytosol] + dADP [mitochondria]
   Genes: SLC25A19
   Evidence: PMID 14598172 Closed in the default model.

3680. MAR07806
   dADP [mitochondria] + dGDP [cytosol] → dADP [cytosol] + dGDP [mitochondria]
   Genes: SLC25A19 Closed in the default model.

3681. MAR07812
   dADP [cytosol] + dUDP [mitochondria] → dADP [mitochondria] + dUDP [cytosol]
   Genes: SLC25A19 Closed in the default model.

3682. MAR07831
   dADP [mitochondria] + dUTP [cytosol] → dADP [cytosol] + dUTP [mitochondria]
   Genes: SLC25A19

3683. MAR07820
   dADP [cytosol] + dTDP [mitochondria] → dADP [mitochondria] + dTDP [cytosol]
   Genes: SLC25A19 Closed in the default model.

3684. MAR07838
   dADP [mitochondria] + dTTP [cytosol] → dADP [cytosol] + dTTP [mitochondria]
   Genes: SLC25A19 Closed in the default model.

3685. MAR07844
   dADP [mitochondria] + dCTP [cytosol] → dADP [cytosol] + dCTP [mitochondria]
   Genes: SLC25A19 Closed in the default model.

3686. MAR07847
   dADP [mitochondria] + dGTP [cytosol] → dADP [cytosol] + dGTP [mitochondria]
   Genes: SLC25A19 Closed in the default model.

3687. MAR07854
   dADP [mitochondria] + dATP [cytosol] → dADP [cytosol] + dATP [mitochondria]
   Genes: SLC25A19 Closed in the default model.

3688. MAR07808
   dTDP [cytosol] + dUDP [mitochondria] → dTDP [mitochondria] + dUDP [cytosol]
   Genes: SLC25A19 Closed in the default model.

3689. MAR07818
   dGDP [cytosol] + dTDP [mitochondria] → dGDP [mitochondria] + dTDP [cytosol]
   Genes: SLC25A19 Closed in the default model.

3690. MAR07829
   dGDP [mitochondria] + dUTP [cytosol] → dGDP [cytosol] + dUTP [mitochondria]
   Genes: SLC25A19 Closed in the default model.

3691. MAR06333
   ATP [mitochondria] + dGDP [cytosol] → ATP [cytosol] + dGDP [mitochondria]
   Genes: SLC25A19
   Evidence: PMID 14598172 Closed in the default model.

3692. MAR07837
   dGDP [mitochondria] + dTTP [cytosol] → dGDP [cytosol] + dTTP [mitochondria]
   Genes: SLC25A19 Closed in the default model.

3693. MAR06336
   ADP [mitochondria] + dGDP [cytosol] → ADP [cytosol] + dGDP [mitochondria]
   Genes: SLC25A19
   Evidence: PMID 14598172 Closed in the default model.

3694. MAR07843
   dCTP [cytosol] + dGDP [mitochondria] → dCTP [mitochondria] + dGDP [cytosol]
   Genes: SLC25A19 Closed in the default model.

3695. MAR07810
   dGDP [cytosol] + dUDP [mitochondria] → dGDP [mitochondria] + dUDP [cytosol]
   Genes: SLC25A19 Closed in the default model.

3696. MAR07851
   dGDP [mitochondria] + dGTP [cytosol] → dGDP [cytosol] + dGTP [mitochondria]
   Genes: SLC25A19 Closed in the default model.

3697. MAR07824
   dCDP [mitochondria] + dGDP [cytosol] → dCDP [cytosol] + dGDP [mitochondria]
   Genes: SLC25A19 Closed in the default model.

3698. MAR07814
   dCDP [cytosol] + dUDP [mitochondria] → dCDP [mitochondria] + dUDP [cytosol]
   Genes: SLC25A19 Closed in the default model.

3699. MAR07830
   dATP [cytosol] + dCDP [mitochondria] → dATP [mitochondria] + dCDP [cytosol]
   Genes: SLC25A19 Closed in the default model.

3700. MAR07822
   dCDP [cytosol] + dTDP [mitochondria] → dCDP [mitochondria] + dTDP [cytosol]
   Genes: SLC25A19 Closed in the default model.

3701. MAR07832
   dCDP [mitochondria] + dUTP [cytosol] → dCDP [cytosol] + dUTP [mitochondria]
   Genes: SLC25A19 Closed in the default model.

3702. MAR07825
   ADP [mitochondria] + dCDP [cytosol] → ADP [cytosol] + dCDP [mitochondria]
   Genes: SLC25A19 Closed in the default model.

3703. MAR07840
   dCDP [mitochondria] + dTTP [cytosol] → dCDP [cytosol] + dTTP [mitochondria]
   Genes: SLC25A19 Closed in the default model.

3704. MAR07826
   ATP [mitochondria] + dCDP [cytosol] → ATP [cytosol] + dCDP [mitochondria]
   Genes: SLC25A19 Closed in the default model.

3705. MAR07841
   dCDP [mitochondria] + dCTP [cytosol] → dCDP [cytosol] + dCTP [mitochondria]
   Genes: SLC25A19 Closed in the default model.

3706. MAR07852
   dCDP [mitochondria] + dGTP [cytosol] → dCDP [cytosol] + dGTP [mitochondria]
   Genes: SLC25A19 Closed in the default model.

3707. MAR07815
   ATP [mitochondria] + dTDP [cytosol] → ATP [cytosol] + dTDP [mitochondria]
   Genes: SLC25A19 Closed in the default model.

3708. MAR07827
   dTDP [mitochondria] + dUTP [cytosol] → dTDP [cytosol] + dUTP [mitochondria]
   Genes: SLC25A19 Closed in the default model.

3709. MAR07816
   ADP [mitochondria] + dTDP [cytosol] → ADP [cytosol] + dTDP [mitochondria]
   Genes: SLC25A19 Closed in the default model.

3710. MAR07836
   dTDP [mitochondria] + dTTP [cytosol] → dTDP [cytosol] + dTTP [mitochondria]
   Genes: SLC25A19 Closed in the default model.

3711. MAR07856
   dTDP [cytosol] → dTDP [nucleus] Closed in the default model.

3712. MAR07848
   dATP [cytosol] + dTDP [mitochondria] → dATP [mitochondria] + dTDP [cytosol]
   Genes: SLC25A19

3713. MAR07850
   dGTP [cytosol] + dTDP [mitochondria] → dGTP [mitochondria] + dTDP [cytosol]
   Genes: SLC25A19 Closed in the default model.

3714. MAR06334
   ATP [mitochondria] + dUDP [cytosol] → ATP [cytosol] + dUDP [mitochondria]
   Genes: SLC25A19
   Evidence: PMID 14598172 Closed in the default model.

3715. MAR07828
   dUDP [mitochondria] + dUTP [cytosol] → dUDP [cytosol] + dUTP [mitochondria]
   Genes: SLC25A19

3716. MAR06337
   ADP [mitochondria] + dUDP [cytosol] → ADP [cytosol] + dUDP [mitochondria]
   Genes: SLC25A19
   Evidence: PMID 14598172 Closed in the default model.

3717. MAR07835
   dTTP [cytosol] + dUDP [mitochondria] → dTTP [mitochondria] + dUDP [cytosol]
   Genes: SLC25A19 Closed in the default model.

3718. MAR07858
   dUDP [cytosol] → dUDP [nucleus] Closed in the default model.

3719. MAR07839
   dATP [cytosol] + dUDP [mitochondria] → dATP [mitochondria] + dUDP [cytosol]
   Genes: SLC25A19 Closed in the default model.

3720. MAR07842
   dCTP [cytosol] + dUDP [mitochondria] → dCTP [mitochondria] + dUDP [cytosol]
   Genes: SLC25A19 Closed in the default model.

3721. MAR07849
   dGTP [cytosol] + dUDP [mitochondria] → dGTP [mitochondria] + dUDP [cytosol]
   Genes: SLC25A19 Closed in the default model.

3722. MAR07853
   dATP [cytosol] + dGDP [mitochondria] → dATP [mitochondria] + dGDP [cytosol]
   Genes: SLC25A19 Closed in the default model.

3723. MAR09179
   D-ornithine [cytosol] → D-ornithine [peroxisome] Closed in the default model.

3724. Transport of Ornithine, Peroxisomal (MAR11843)
   D-ornithine [peroxisome] + H+ [cytosol] ⇌ D-ornithine [cytosol] + H+ [peroxisome]
   Evidence: PMID 12807890

3725. Transport of Ornithine, Extracellular Space (MAR11844)
   D-ornithine [cytosol] + H+ [extracellular] → D-ornithine [extracellular] + H+ [cytosol]
   Evidence: PMID 12807890 Closed in the default model.

3726. MAR05424
   N-acetylneuraminate [cytosol] ⇌ N-acetylneuraminate [nucleus]

3727. MAR08828
   PI pool [cytosol] ⇌ PI pool [nucleus]

3728. MAR08894
   GMP [cytosol] → GMP [nucleus] Closed in the default model.

3729. MAR07196
   H+ [cytosol] + N-acetylneuraminate [cytosol] ⇌ H+ [lysosome] + N-acetylneuraminate [lysosome]
   Genes: SLC17A5

3730. MAR07727
   GMP [cytosol] → GMP [lysosome] Closed in the default model.

3731. MAR07331
   GMP [cytosol] ⇌ GMP [Golgi apparatus]

3732. MAR07733
   GDP-L-fucose [cytosol] + GMP [Golgi apparatus] ⇌ GDP-L-fucose [Golgi apparatus] + GMP [cytosol]
   Genes: SLC35C1

3733. MAR01672
   7alpha-hydroxycholest-4-en-3-one [cytosol] → 7alpha-hydroxycholest-4-en-3-one [endoplasmic reticulum]
   Evidence: PMID 12543708 Closed in the default model.

3734. Active Transport (MAR02297)
   7alpha-hydroxycholest-4-en-3-one [endoplasmic reticulum] + ATP [endoplasmic reticulum] + H2O [endoplasmic reticulum] → 7alpha-hydroxycholest-4-en-3-one [cytosol] + ADP [endoplasmic reticulum] + H+ [endoplasmic reticulum] + Pi [endoplasmic reticulum]
   Evidence: PMID 12543708 Closed in the default model.

3735. Transport of 7Alpha-Hydroxycholest-4-En-3-One, Active Transport (MAR11383)
   7alpha-hydroxycholest-4-en-3-one [cytosol] + ATP [cytosol] + H2O [cytosol] → ADP [cytosol] + H+ [cytosol] + Pi [cytosol] + 7alpha-hydroxycholest-4-en-3-one [extracellular]
   Genes: ABCB11 or ABCC3 or ABCC11
   Evidence: PMID 19498215 Closed in the default model.

3736. Transport of 7Alpha-Hydroxycholest-4-En-3-One, Sodium Symport (MAR11384)
   7alpha-hydroxycholest-4-en-3-one [cytosol] + Na+ [cytosol] ⇌ Na+ [extracellular] + 7alpha-hydroxycholest-4-en-3-one [extracellular]
   Genes: SLC10A1
   Evidence: PMID 19498215

3737. MAR05203
   apoB100 [cytosol] → apoB100 [endoplasmic reticulum]
   Evidence: PMID 12006608 Closed in the default model.

3738. MAR05211
   apoE [cytosol] → apoE [endoplasmic reticulum]
   Evidence: PMID 12006608 Closed in the default model.

3739. MAR09177
   etiocholanolone [cytosol] ⇌ etiocholanolone [endoplasmic reticulum]

3740. Transport of 3Alpha-Hydroxy-5Beta-Androstan-17-One, Endoplasmatic Reticulum (MAR11853)
   ATP [cytosol] + etiocholanolone [endoplasmic reticulum] + H2O [cytosol] → ADP [cytosol] + etiocholanolone [cytosol] + H+ [cytosol] + Pi [cytosol]
   Evidence: PMID 15290871 Closed in the default model.

3741. Transport of 3Alpha-Hydroxy-5Beta-Androstan-17-One, Extracellular (MAR11759)
   ATP [cytosol] + etiocholanolone [cytosol] + H2O [cytosol] → ADP [cytosol] + etiocholanolone [extracellular] + H+ [cytosol] + Pi [cytosol]
   Genes: ABCB1
   Evidence: PMID 15290871

3742. Transport of Pristanoyl Coenzyme A, Peroxisomal (MAR01647)
   Pristanoyl Coenzyme A [peroxisome] → Pristanoyl Coenzyme A [cytosol] Closed in the default model.

3743. Transport of Pristanoylcoa from Cytosol to Peroxisomes. (MAR06775)
   ATP [cytosol] + H2O [cytosol] + Pristanoyl Coenzyme A [cytosol] → ADP [cytosol] + H+ [cytosol] + Pi [cytosol] + Pristanoyl Coenzyme A [peroxisome]
   Genes: ABCD3
   Evidence: PMID 11356164

3744. Phosphatidylserine Flippase (MAR01661)
   ATP [cytosol] + H2O [cytosol] + PS-LD pool [extracellular] → ADP [cytosol] + H+ [cytosol] + Pi [cytosol] + PS-LD pool [cytosol]
   Genes: ATP8A1 or ATP10A
   Evidence: PMID 10198212, 10856717, 11353404 Closed in the default model.

3745. Phosphatidylserine Flippase (MAR01664)
   ATP [cytosol] + H2O [cytosol] + PS-LD pool [cytosol] → ADP [cytosol] + H+ [cytosol] + Pi [cytosol] + PS-LD pool [mitochondria]
   Genes: ATP8A1 or ATP10A
   Evidence: PMID 10198212, 10856717, 11353404 Closed in the default model.

3746. Transport of Phosphatidylserine (MAR01669), EC 2.7.8.8
   PS-LD pool [extracellular] ⇌ PS-LD pool [cytosol]

3747. Phosphatidylserine Transport by ABCa1 (MAR09901)
   ATP [cytosol] + H2O [cytosol] + PS-LD pool [cytosol] → ADP [cytosol] + H+ [cytosol] + Pi [cytosol] + PS-LD pool [extracellular]
   Genes: ABCA1

3748. Cholesterol Ester Transporter (MAR01827)
   cholesterol-ester pool [extracellular] ⇌ cholesterol-ester pool [cytosol]
   Evidence: PMID 12840657

3749. Transport of Cholesterol Ester (MAR07742)
   cholesterol-ester pool [cytosol] → cholesterol-ester pool [extracellular] Closed in the default model.

3750. Free Diffusion (MAR02225)
   HCO3- [cytosol] ⇌ HCO3- [mitochondria]
   Evidence: PMID 911815

3751. Release of B12 by SIMPle Diffusion (MAR06873)
   cobamide-coenzyme [cytosol] → cobamide-coenzyme [extracellular]

3752. Transport of Adenosylcobalamin into the Intestine (MAR06884)
   cobamide-coenzyme [extracellular] → cobamide-coenzyme [cytosol]
   Genes: CUBN and CBLIF and AMN
   Evidence: PMID 19832808

3753. Transport of Glycylproline by the Apical Pept1 Amino Acid Transporters (MAR06913)
   H+ [extracellular] + Glycylproline [extracellular] → H+ [cytosol] + Glycylproline [cytosol]
   Genes: SLC15A1
   Evidence: PMID 7858848, 14965252, 14977407, 10330047 Closed in the default model.

3754. Transport of Glycylproline (MAR10486)
   Glycylproline [cytosol] ⇌ Glycylproline [extracellular]
   Evidence: PMID 24870542

3755. Transport of Leucylleucine by the Apical Pept1 Amino Acid Transporters (MAR07150)
   H+ [extracellular] + Leucylleucine [extracellular] → H+ [cytosol] + Leucylleucine [cytosol]
   Genes: SLC15A1
   Evidence: PMID 7858848, 14965252, 14977407, 10330047 Closed in the default model.

3756. Transport of Leucylleucine, Reversible (MAR10485)
   Leucylleucine [cytosol] ⇌ Leucylleucine [extracellular]
   Evidence: PMID 24870542

3757. Transport of Prolylglycine by the Apical Pept1 Amino Acid Transporters (MAR07192)
   H+ [extracellular] + L-Prolinylglycine [extracellular] → H+ [cytosol] + L-Prolinylglycine [cytosol]
   Genes: SLC15A1
   Evidence: PMID 7858848, 14965252, 14977407, 10330047 Closed in the default model.

3758. Transport of Prolylglycine (MAR10487)
   L-Prolinylglycine [cytosol] ⇌ L-Prolinylglycine [extracellular]
   Evidence: PMID 24870542

3759. Vitamin Transport by ABCa4 (MAR09903)
   ATP [cytosol] + H2O [cytosol] + retinal [extracellular] → ADP [cytosol] + H+ [cytosol] + Pi [cytosol] + retinal [cytosol]
   Genes: ABCA4 Closed in the default model.

3760. Transport of Retinal (MAR10483)
   retinal [cytosol] ⇌ retinal [extracellular]
   Evidence: PMID 24870542

3761. Transport of O-Propanoylcarnitine (MAR09913)
   Na+ [cytosol] + O-propanoylcarnitine [cytosol] → Na+ [extracellular] + O-propanoylcarnitine [extracellular]
   Genes: SLC22A5

3762. Transport of O-Propanoylcarnitine (MAR11275)
   O-propanoylcarnitine [extracellular] → O-propanoylcarnitine [cytosol] Closed in the default model.

3763. Transport of O-Propanoylcarnitine, Sodium Symport (MAR10367)
   O-propanoylcarnitine [cytosol] → O-propanoylcarnitine [extracellular] Closed in the default model.

3764. Transport of 6Z,9Z-Octadecadienoylcarnitine (MAR09914)
   (6Z,9Z)-octadecadienoylcarnitine [cytosol] + Na+ [cytosol] → Na+ [extracellular] + (6Z,9Z)-octadecadienoylcarnitine [extracellular]
   Genes: SLC22A5

3765. Transport of 6Z,9Z-Octadecadienoylcarnitine (MAR11272)
   (6Z,9Z)-octadecadienoylcarnitine [extracellular] ⇌ (6Z,9Z)-octadecadienoylcarnitine [cytosol]

3766. Transport of L-Oleoylcarnitine (MAR09915)
   Na+ [cytosol] + octadecenoylcarnitine(5) [cytosol] → Na+ [extracellular] + octadecenoylcarnitine(5) [extracellular]
   Genes: SLC22A5

3767. Transport of L-Oleoylcarnitine (MAR11274)
   octadecenoylcarnitine(5) [extracellular] ⇌ octadecenoylcarnitine(5) [cytosol]

3768. Transport of O-Octadecanoyl-R-Carnitine (MAR09916)
   Na+ [cytosol] + stearoylcarnitine [cytosol] → Na+ [extracellular] + stearoylcarnitine [extracellular]
   Genes: SLC22A5

3769. Transport of O-Octadecanoyl-R-Carnitine (MAR11277)
   stearoylcarnitine [extracellular] ⇌ stearoylcarnitine [cytosol]

3770. Transport of Palmitoleoyl-Carnitine (MAR09918)
   Na+ [cytosol] + palmitoleoyl-carnitine [cytosol] → Na+ [extracellular] + palmitoleoyl-carnitine [extracellular]
   Genes: SLC22A5

3771. Transport of Palmitoleoyl-Carnitine (MAR11270)
   palmitoleoyl-carnitine [extracellular] ⇌ palmitoleoyl-carnitine [cytosol]

3772. Transport of Elaidic Carnitine, Sodium Symport (MAR09957), EC 3.1.1.4
   (9E)-octadecenoylcarnitine [cytosol] + Na+ [cytosol] → Na+ [extracellular] + (9E)-octadecenoylcarnitine [extracellular] Closed in the default model.

3773. Transport of Elaidic Carnitine (MAR11269)
   (9E)-octadecenoylcarnitine [extracellular] ⇌ (9E)-octadecenoylcarnitine [cytosol]

3774. Transport of Elaidic Carnitine by Diffusion (MAR10178)
   (9E)-octadecenoylcarnitine [cytosol] → (9E)-octadecenoylcarnitine [extracellular] Closed in the default model.

3775. Transport of Tetradecanoyl Carnitine, Sodium Symport (MAR09961), EC 3.1.1.4
   Na+ [cytosol] + tetradecenoylcarnitine(5) [cytosol] → Na+ [extracellular] + tetradecenoylcarnitine(5) [extracellular] Closed in the default model.

3776. Transport of Tetradecanoyl Carnitine (MAR11280)
   tetradecenoylcarnitine(5) [extracellular] ⇌ tetradecenoylcarnitine(5) [cytosol]

3777. Transport of 12-Hydroperoxyeicosa-5, 8, 10, 14-Tetraenoate, by FATP (MAR09962), EC 3.1.1.4
   12(S)-HPETE [cytosol] + ATP [cytosol] + H2O [cytosol] → 12(S)-HPETE [extracellular] + ADP [cytosol] + H+ [cytosol] + Pi [cytosol]
   Evidence: PMID 9831619, 5555776, 23104810 Closed in the default model.

3778. Transport of 12-Hydroperoxyeicosa-5, 8, 10, 14-Tetraenoate, by Diffusion (MAR11569)
   12(S)-HPETE [extracellular] → 12(S)-HPETE [cytosol]
   Evidence: PMID 17494091, 17164132, 8593700

3779. Transport of 15(S)-HPETE, Active Transport (MAR09963), EC 3.1.1.4
   15(S)-HPETE [cytosol] + ATP [cytosol] + H2O [cytosol] → ADP [cytosol] + H+ [cytosol] + Pi [cytosol] + 15(S)-HPETE [extracellular]
   Evidence: PMID 23104810 Closed in the default model.

3780. Transport of 15(S)-HPETE, Diffusion (MAR11570)
   15(S)-HPETE [extracellular] → 15(S)-HPETE [cytosol]
   Evidence: PMID 17494091, 17164132, 8593700

3781. Transport of 5-Amino-4-Oxopentanoate, Proton Symport (MAR09985), EC 3.1.1.4
   5-aminolevulinate [cytosol] + 2 H+ [cytosol] ⇌ 2 H+ [extracellular] + 5-aminolevulinate [extracellular]
   Evidence: PMID 11752223

3782. 5-Aminolevulinate Transport in via Proton Symport (MAR11307)
   H+ [extracellular] + 5-aminolevulinate [extracellular] → 5-aminolevulinate [cytosol] + H+ [cytosol]
   Evidence: PMID 21749716 Closed in the default model.

3783. Transport of 11, 12-EET, FATP (MAR10146)
   11,12-EET [cytosol] + ATP [cytosol] + H2O [cytosol] → ADP [cytosol] + H+ [cytosol] + Pi [cytosol] + 11,12-EET [extracellular]
   Evidence: PMID 23104810 Closed in the default model.

3784. Transport of 11, 12-EET, Diffusion (MAR11574)
   11,12-EET [extracellular] → 11,12-EET [cytosol]
   Evidence: PMID 17494091, 17164132, 8593700

3785. Transport of 14, 15-EET, Active Transport (MAR10147)
   14,15-EET [cytosol] + ATP [cytosol] + H2O [cytosol] → ADP [cytosol] + H+ [cytosol] + Pi [cytosol] + 14,15-EET [extracellular]
   Evidence: PMID 9831619, 5555776, 23104810 Closed in the default model.

3786. Transport of 14, 15-EET, Diffusion (MAR11575)
   14,15-EET [extracellular] → 14,15-EET [cytosol]
   Evidence: PMID 17494091, 17164132, 8593700

3787. Transport of 12S-HHT, FATP (MAR10154)
   12(S)-HHT [cytosol] + ATP [cytosol] + H2O [cytosol] → ADP [cytosol] + H+ [cytosol] + Pi [cytosol] + 12(S)-HHT [extracellular]
   Evidence: PMID 24653705, 9831619, 5555776, 23104810

3788. Transport of 12S-HHT by Diffusion (MAR11576)
   12(S)-HHT [extracellular] → 12(S)-HHT [cytosol]
   Evidence: PMID 17494091, 17164132, 8593700 Closed in the default model.

3789. Transport of 15-Hydroxy- (8Z, 11Z, 13E)-Eicosatrienoate, Active Transport (MAR10165)
   15(S)-HETrE [cytosol] + ATP [cytosol] + H2O [cytosol] → ADP [cytosol] + H+ [cytosol] + Pi [cytosol] + 15(S)-HETrE [extracellular]
   Evidence: PMID 24653705, 9831619, 5555776, 23104810 Closed in the default model.

3790. Transport of 15-Hydroxy- (8Z, 11Z, 13E)-Eicosatrienoate, Active (MAR11578)
   ATP [cytosol] + H2O [cytosol] + 15(S)-HETrE [extracellular] → 15(S)-HETrE [cytosol] + ADP [cytosol] + H+ [cytosol] + Pi [cytosol]
   Genes: SLC27A5 or SLC27A6 or SLC27A1 or SLC27A2 or SLC27A3 or SLC27A4
   Evidence: PMID 16868315, 17901542, 16357361, 17495600

3791. Transport of 15(S)-HEPE, Active Transport (MAR10171)
   15(S)-HEPE [cytosol] + ATP [cytosol] + H2O [cytosol] → ADP [cytosol] + H+ [cytosol] + Pi [cytosol] + 15(S)-HEPE [extracellular]
   Evidence: PMID 24653705, 9831619, 5555776, 23104810 Closed in the default model.

3792. Transport of 15(S)-HEPE, Diffusion (MAR11579)
   15(S)-HEPE [extracellular] → 15(S)-HEPE [cytosol]
   Evidence: PMID 17494091, 17164132, 8593700

3793. Transport of 14, 15-DIHETE, Active Transport (MAR10173)
   14,15-DiHETE [cytosol] + ATP [cytosol] + H2O [cytosol] → ADP [cytosol] + H+ [cytosol] + Pi [cytosol] + 14,15-DiHETE [extracellular]
   Evidence: PMID 24653705, 9831619, 5555776, 23104810

3794. Transport of 14, 15-DIHETE, Diffusion (MAR11580)
   14,15-DiHETE [extracellular] → 14,15-DiHETE [cytosol]
   Evidence: PMID 17494091, 17164132, 8593700 Closed in the default model.

3795. Malonate Transport, Antiport with Chloride (MAR10361)
   chloride [extracellular] + malonate [cytosol] → chloride [cytosol] + malonate [extracellular]
   Evidence: PMID 3627105 Closed in the default model.

3796. Secretion of P-Cresol Sulfate (MAR10466)
   P-Cresol Sulfate [cytosol] → P-Cresol Sulfate [extracellular]
   Evidence: PMID 21343587 Closed in the default model.

3797. Uptake of P-Cresol Sulfate (MAR10467)
   P-Cresol Sulfate [extracellular] → P-Cresol Sulfate [cytosol]
   Evidence: PMID 21343587 Closed in the default model.

3798. 3-Hydroxycinnamic Acid Uptake (MAR10468)
   3-Hydroxycinnamic Acid [extracellular] → 3-Hydroxycinnamic Acid [cytosol]
   Evidence: PMID 12904817 Closed in the default model.

3799. 3-Hydroxycinanmic Acid Secretion (MAR10469)
   3-Hydroxycinnamic Acid [cytosol] → 3-Hydroxycinnamic Acid [extracellular]
   Evidence: PMID 12904817 Closed in the default model.

3800. 3-Hydroxyphenylpropionic Acid Uptake (MAR10470)
   3-Hydroxyphenylpropionic Acid (3-Hppa) [extracellular] → 3-Hydroxyphenylpropionic Acid (3-Hppa) [cytosol]
   Evidence: PMID 12904817, 12663291 Closed in the default model.

3801. 3-Hydroxyphenylpropionic Acid Secretion (MAR10471)
   3-Hydroxyphenylpropionic Acid (3-Hppa) [cytosol] → 3-Hydroxyphenylpropionic Acid (3-Hppa) [extracellular]
   Evidence: PMID 12904817, 12663291 Closed in the default model.

3802. Transport of L-Normetanephrine (MAR10479)
   normetanephrine [extracellular] → normetanephrine [cytosol]
   Evidence: PMID 24870542 Closed in the default model.

3803. L-Normetanephrine Seceretion via Secretory Vesicle (ATP Driven) (MAR11314)
   2 ATP [cytosol] + 2 H2O [cytosol] + 3 normetanephrine [cytosol] → 2 ADP [cytosol] + 2 H+ [cytosol] + 2 Pi [cytosol] + 3 normetanephrine [extracellular]
   Evidence: PMID 21749716